A KEGG organism pathway
Organism: Colwellia sp. PAMC 20917 (Prokaryotes > Bacteria > other Gammaproteobacteria > Colwellia) (part 6 of 8)
The steps and any description are KEGG's general ones. This genome's genes are matched to them by orthology.

## Further reactions
* 5-Carboxymethyl-2-hydroxymuconate <=> 5-Carboxy-2-oxohept-3-enedioate (R04379, EC 5.3.3.10). Catalysed by 5-carboxymethyl-2-hydroxymuconate isomerase: A3Q34_10330.
* 1-Dephospho-KDO2-lipid A <=> 1-PEtN-KDO2-lipid A. Phosphatidylethanolamine + 1-Dephospho-KDO2-lipid A <=> Diacylglycerol + 1-PEtN-KDO2-lipid A (R12202, EC 2.7.8.43). Catalysed by lipid A ethanolaminephosphotransferase: A3Q34_16000.
* L-Serine <=> Pyruvate. L-Serine <=> Pyruvate + Ammonia (R00220, EC 4.3.1.17, 4.3.1.19). Catalysed by L-serine dehydratase: A3Q34_03190; threonine dehydratase: A3Q34_10875.
* 3-Aminopropanal <=> beta-Alanine. 3-Aminopropanal + NAD+ + H2O <=> beta-Alanine + NADH + H+ (R00904, EC 1.2.1.3). Catalysed by aldehyde dehydrogenase (NAD+): A3Q34_02425, A3Q34_17635.
* 8-Amino-7-(carboxyamino)nonanoate <=> Dethiobiotin. 8-Amino-7-(carboxyamino)nonanoate + ATP <=> Dethiobiotin + ADP + Orthophosphate (R12934, EC 6.3.3.3). Catalysed by dethiobiotin synthetase: A3Q34_00380.
* Decaprenol phosphate + UDP-N-acetyl-D-glucosamine <=> GlcNAc-pyrophosphoryldecaprenol. UDP-N-acetyl-D-glucosamine + Decaprenol phosphate <=> UMP + GlcNAc-pyrophosphoryldecaprenol (R12075, EC 2.7.8.35). Catalysed by UDP-GlcNAc:undecaprenyl-phosphate/decaprenyl-phosphate GlcNAc-1-phosphate transferase: A3Q34_06110.
* 1D-myo-Inositol 3-phosphate <=> myo-Inositol. 1D-myo-Inositol 3-phosphate + H2O <=> myo-Inositol + Orthophosphate (R01187, EC 3.1.3.25). Catalysed by myo-inositol-1(or 4)-monophosphatase: A3Q34_15005.
* (S)-Malate <=> Pyruvate + CO2. (S)-Malate + NADP+ <=> Pyruvate + CO2 + NADPH + H+ (R00216, EC 1.1.1.40). Catalysed by malate dehydrogenase (oxaloacetate-decarboxylating)(NADP+): A3Q34_09210.
* sn-Glycerol 3-phosphate <=> 1-Acyl-sn-glycerol 3-phosphate. sn-Glycerol 3-phosphate + Acyl-CoA <=> 1-Acyl-sn-glycerol 3-phosphate + CoA (R00851, EC 2.3.1.15). Catalysed by glycerol-3-phosphate O-acyltransferase: A3Q34_09875.
* 1-Acyl-sn-glycerol 3-phosphate <=> Phosphatidate. Phosphatidate + CoA <=> 1-Acyl-sn-glycerol 3-phosphate + Acyl-CoA (R02241, EC 2.3.1.51). Catalysed by 1-acyl-sn-glycerol-3-phosphate acyltransferase: A3Q34_13095.
* 2,5-Dioxopentanoate <=> 2-Oxoglutarate. 2,5-Dioxopentanoate + NADP+ + H2O <=> 2-Oxoglutarate + NADPH + H+ (R00264, EC 1.2.1.3). Catalysed by aldehyde dehydrogenase (NAD+): A3Q34_02425, A3Q34_17635.
* (S)-1-Pyrroline-5-carboxylate <=> L-Proline. L-Proline + NAD+ <=> (S)-1-Pyrroline-5-carboxylate + NADH + H+ (R01248, EC 1.5.1.2). Catalysed by pyrroline-5-carboxylate reductase: A3Q34_04440, A3Q34_13330.
* Prephenate <=> 3-(4-Hydroxyphenyl)pyruvate. Prephenate + NAD+ <=> 3-(4-Hydroxyphenyl)pyruvate + CO2 + NADH + H+ (R01728, EC 1.3.1.12). Catalysed by chorismate mutase / prephenate dehydrogenase: tyrA.
* Choline phosphate <=> CDP-choline. CTP + Choline phosphate <=> Diphosphate + CDP-choline (R01890, EC 2.7.7.15). Catalysed by choline-phosphate cytidylyltransferase: A3Q34_06330.
* L-Arogenate <=> L-Phenylalanine. L-Arogenate <=> L-Phenylalanine + H2O + CO2 (R00691, EC 4.2.1.51). Catalysed by chorismate mutase / prephenate dehydratase: pheA.
* Hexadecanoic acid <=> Palmitoyl-CoA. ATP + Hexadecanoic acid + CoA <=> AMP + Palmitoyl-CoA + Diphosphate (R01280, EC 6.2.1.3). Catalysed by long-chain-fatty-acid---CoA ligase: A3Q34_06925, A3Q34_15865, A3Q34_19645.
* D-Ribose 5-phosphate <=> 5-Phospho-alpha-D-ribose 1-diphosphate. ATP + D-Ribose 5-phosphate <=> AMP + 5-Phospho-alpha-D-ribose 1-diphosphate (R01049, EC 2.7.6.1). Catalysed by ribose-phosphate pyrophosphokinase: A3Q34_15440.
* Hydrogen sulfide <=> Sulfur. Hydrogen sulfide + 2 Ferricytochrome c <=> Sulfur + 2 Ferrocytochrome c + 2 H+ (R09499, EC 1.8.2.3). Catalysed by cytochrome subunit of sulfide dehydrogenase: A3Q34_01950.
* 2-Oxoadipate <=> Glutaryl-CoA. 2-Oxoadipate + CoA + NAD+ <=> Glutaryl-CoA + CO2 + NADH + H+ (R01933, EC 1.2.1.-). Catalysed by dihydrolipoyl dehydrogenase: A3Q34_13390; 2-oxoglutarate dehydrogenase E2 component (dihydrolipoamide succinyltransferase): A3Q34_15660.
* Malonyl-[acyl-carrier protein] + Hexadecanoyl-[acp] <=> 3-Oxostearoyl-[acp]. Hexadecanoyl-[acp] + Malonyl-[acyl-carrier protein] <=> 3-Oxostearoyl-[acp] + Acyl-carrier protein + CO2 (R07762, EC 2.3.1.179, 2.3.1.41). Catalysed by 3-oxoacyl-[acyl-carrier-protein] synthase I: A3Q34_04620; 3-oxoacyl-[acyl-carrier-protein] synthase II: A3Q34_17450.
* 3-Oxostearoyl-[acp] <=> (3R)-3-Hydroxyoctadecanoyl-[acyl-carrier protein]. 3-Oxostearoyl-[acp] + NADPH + H+ <=> (3R)-3-Hydroxyoctadecanoyl-[acyl-carrier protein] + NADP+ (R07763, EC 1.1.1.100). Catalysed by 3-oxoacyl-[acyl-carrier protein] reductase: A3Q34_02630, fabG, A3Q34_17730.
* (3R)-3-Hydroxyoctadecanoyl-[acyl-carrier protein] <=> (2E)-Octadecenoyl-[acp]. (3R)-3-Hydroxyoctadecanoyl-[acyl-carrier protein] <=> (2E)-Octadecenoyl-[acp] + H2O (R07764, EC 2.3.1.-, 4.2.1.-). Catalysed by 3-hydroxyacyl-[acyl-carrier-protein] dehydratase: A3Q34_03275.
* Retinol <=> Retinal. Retinol + NAD+ <=> Retinal + NADH + H+ (R02124, EC 1.1.1.1). Catalysed by S-(hydroxymethyl)glutathione dehydrogenase / alcohol dehydrogenase: A3Q34_05885, A3Q34_11275; alcohol dehydrogenase, propanol-preferring: A3Q34_04260.
* CoA <=> Acyl-carrier protein. CoA + Apo-[acyl-carrier protein] <=> Adenosine 3',5'-bisphosphate + Acyl-carrier protein (R01625, EC 2.7.8.7). Catalysed by holo-[acyl-carrier protein] synthase: A3Q34_07110.
* Pantetheine 4'-phosphate <=> Dephospho-CoA. Dephospho-CoA + H2O <=> Pantetheine 4'-phosphate + AMP (R03036, EC 3.6.1.9). Catalysed by nucleoside triphosphate diphosphatase: mazG (A3Q34_07065).
* Acetoacetyl-CoA <=> Acetoacetate. Succinyl-CoA + Acetoacetate <=> Succinate + Acetoacetyl-CoA (R00410, EC 2.8.3.5). Catalysed by 3-oxoacid CoA-transferase subunit A: A3Q34_16550; 3-oxoacid CoA-transferase subunit B: A3Q34_16545.
* (S)-3-Hydroxybutanoyl-CoA <=> (R)-3-Hydroxybutanoyl-CoA (R03276, EC 5.1.2.3). Catalysed by 3-hydroxyacyl-CoA dehydrogenase / enoyl-CoA hydratase / 3-hydroxybutyryl-CoA epimerase: fadJ; 3-hydroxyacyl-CoA dehydrogenase / enoyl-CoA hydratase / 3-hydroxybutyryl-CoA epimerase / enoyl-CoA isomerase: fadB.
* Crotonoyl-CoA <=> Butanoyl-CoA. Butanoyl-CoA + NAD+ <=> Crotonoyl-CoA + NADH + H+ (R01171, EC 1.3.1.44). Catalysed by enoyl-[acyl-carrier protein] reductase / trans-2-enoyl-CoA reductase (NAD+): A3Q34_14570.
* Propanoyl-CoA <=> Propanoyl phosphate. Propanoyl-CoA + Orthophosphate <=> Propanoyl phosphate + CoA (R00921, EC 2.3.1.8). Catalysed by phosphate acetyltransferase: A3Q34_02295.
* Propanoyl-CoA <=> 2-Methylacetoacetyl-CoA. Propanoyl-CoA + Acetyl-CoA <=> CoA + 2-Methylacetoacetyl-CoA (R00927, EC 2.3.1.16). Catalysed by acetyl-CoA acyltransferase: fadA, A3Q34_14945, A3Q34_19640.
* Propanoyl-CoA <=> Enzyme N6-(S-propyldihydrolipoyl)lysine. Propanoyl-CoA + Enzyme N6-(dihydrolipoyl)lysine <=> CoA + Enzyme N6-(S-propyldihydrolipoyl)lysine (R10998, EC 2.3.1.168). Catalysed by 2-oxoisovalerate dehydrogenase E2 component (dihydrolipoyl transacylase): A3Q34_16120.
* L-Glutamate <=> L-Glutamine. L-Glutamine + H2O <=> L-Glutamate + Ammonia (R00256, EC 3.5.1.2, 6.3.5.5). Catalysed by glutaminase: A3Q34_07030; carbamoyl-phosphate synthase large subunit: carB; carbamoyl-phosphate synthase small subunit: A3Q34_17350.
* 2-Oxoglutaramate <=> 2-Oxoglutarate. 2-Oxoglutaramate + H2O <=> 2-Oxoglutarate + Ammonia (R00269, EC 3.5.1.3). Catalysed by omega-amidase: A3Q34_04240.
* L-Glutamate <=> D-Glutamate (R00260, EC 5.1.1.3). Catalysed by glutamate racemase: A3Q34_04390.
* 2-Oxoglutarate <=> L-Glutamate. 2 L-Glutamate + NADP+ <=> L-Glutamine + 2-Oxoglutarate + NADPH + H+ (R00114, EC 1.4.1.13). Catalysed by glutamate synthase (NADPH) large chain: gltB; glutamate synthase (NADPH) small chain: A3Q34_11580.
* L-Glutamate <=> (S)-1-Pyrroline-5-carboxylate. (S)-1-Pyrroline-5-carboxylate + NAD+ + 2 H2O <=> L-Glutamate + NADH + H+ (R00707, EC 1.2.1.88). Catalysed by RHH-type transcriptional regulator, proline utilization regulon repressor / proline dehydrogenase / delta 1-pyrroline-5-carboxylate dehydrogenase: putA.
* 2-Oxoglutarate <=> L-Glutamate. L-Glutamate + NAD+ + H2O <=> 2-Oxoglutarate + Ammonia + NADH + H+ (R00243, EC 1.4.1.2). Catalysed by glutamate dehydrogenase: A3Q34_17970.
* Glyoxylate <=> Glycolate. Glycolate + NADP+ <=> Glyoxylate + NADPH + H+ (R00465, EC 1.1.1.79). Catalysed by glyoxylate/hydroxypyruvate reductase: A3Q34_15695.
* (4R)-4-Hydroxy-2-oxoglutarate <=> L-erythro-4-Hydroxyglutamate. L-erythro-4-Hydroxyglutamate + 2-Oxoglutarate <=> (4R)-4-Hydroxy-2-oxoglutarate + L-Glutamate (R05052, EC 2.6.1.1). Catalysed by aspartate aminotransferase: A3Q34_09910.
* L-erythro-4-Hydroxyglutamate <=> L-1-Pyrroline-3-hydroxy-5-carboxylate. L-1-Pyrroline-3-hydroxy-5-carboxylate + NAD+ + 2 H2O <=> L-erythro-4-Hydroxyglutamate + NADH + H+ (R04444, EC 1.2.1.88). Catalysed by RHH-type transcriptional regulator, proline utilization regulon repressor / proline dehydrogenase / delta 1-pyrroline-5-carboxylate dehydrogenase: putA.
* L-erythro-4-Hydroxyglutamate <=> L-1-Pyrroline-3-hydroxy-5-carboxylate. L-1-Pyrroline-3-hydroxy-5-carboxylate + NADP+ + 2 H2O <=> L-erythro-4-Hydroxyglutamate + NADPH + H+ (R04445, EC 1.2.1.88). Catalysed by RHH-type transcriptional regulator, proline utilization regulon repressor / proline dehydrogenase / delta 1-pyrroline-5-carboxylate dehydrogenase: putA.
* L-erythro-4-Hydroxyglutamate <=> L-4-Hydroxyglutamate semialdehyde. L-erythro-4-Hydroxyglutamate + NADH + H+ <=> L-4-Hydroxyglutamate semialdehyde + NAD+ + H2O (R05051, EC 1.2.1.88). Catalysed by RHH-type transcriptional regulator, proline utilization regulon repressor / proline dehydrogenase / delta 1-pyrroline-5-carboxylate dehydrogenase: putA.
* L-Serine + Glyoxylate <=> Glycine + Hydroxypyruvate. L-Serine + Pyruvate <=> Hydroxypyruvate + L-Alanine (R00585, EC 2.6.1.51). Catalysed by alanine-glyoxylate transaminase / serine-glyoxylate transaminase / serine-pyruvate transaminase: A3Q34_15435.
* Glycine <=> L-2-Amino-3-oxobutanoic acid. Acetyl-CoA + Glycine <=> CoA + L-2-Amino-3-oxobutanoic acid (R00371, EC 2.3.1.29). Catalysed by glycine C-acetyltransferase: A3Q34_10990.
* Glycine <=> L-Threonine. L-Threonine <=> Glycine + Acetaldehyde (R00751, EC 4.1.2.48). Catalysed by threonine aldolase: A3Q34_07015.
* L-Threonine <=> L-2-Amino-3-oxobutanoic acid. L-Threonine + NAD+ <=> L-2-Amino-3-oxobutanoic acid + NADH + H+ (R01465, EC 1.1.1.103). Catalysed by threonine 3-dehydrogenase: tdh (A3Q34_10985).
* Acetate <=> Acetyl adenylate. ATP + Acetate <=> Diphosphate + Acetyl adenylate (R00316, EC 6.2.1.1). Catalysed by acetyl-CoA synthetase: A3Q34_07100.
* Acetyl adenylate <=> Acetyl-CoA. Acetyl adenylate + CoA <=> AMP + Acetyl-CoA (R00236, EC 6.2.1.1). Catalysed by acetyl-CoA synthetase: A3Q34_07100.
* Acetaldehyde <=> Acetate. Acetaldehyde + NAD+ + H2O <=> Acetate + NADH + H+ (R00710, EC 1.2.1.3). Catalysed by aldehyde dehydrogenase (NAD+): A3Q34_02425, A3Q34_17635.
* Acetyl phosphate <=> Acetate. Acetyl phosphate + H2O <=> Acetate + Orthophosphate (R00317, EC 3.6.1.7). Catalysed by acylphosphatase: A3Q34_18770.
* Pyruvate <=> Acetyl-CoA. Pyruvate + CoA + NAD+ <=> Acetyl-CoA + CO2 + NADH + H+ (R00209, EC 1.2.1.104). Catalysed by pyruvate dehydrogenase E1 component: aceE (A3Q34_13380); dihydrolipoyl dehydrogenase: A3Q34_13390; pyruvate dehydrogenase E2 component (dihydrolipoyllysine-residue acetyltransferase): A3Q34_13385.
* Pyruvate <=> L-Cysteine. L-Cysteine + H2O <=> Hydrogen sulfide + Pyruvate + Ammonia (R00782, EC 4.4.1.13). Catalysed by cysteine-S-conjugate beta-lyase: A3Q34_01275.
* L-Cystine <=> Thiocysteine. L-Cystine + H2O <=> Pyruvate + Ammonia + Thiocysteine (R02408, EC 4.4.1.13). Catalysed by cysteine-S-conjugate beta-lyase: A3Q34_01275.
* L-Cysteate <=> 3-Sulfopyruvate. L-Cysteate + 2-Oxoglutarate <=> 3-Sulfopyruvate + L-Glutamate (R02433, EC 2.6.1.1). Catalysed by aspartate aminotransferase: A3Q34_09910.
* D-Alanine <=> D-Alanyl-D-alanine. ATP + 2 D-Alanine <=> ADP + Orthophosphate + D-Alanyl-D-alanine (R01150, EC 6.3.2.4). Catalysed by D-alanine-D-alanine ligase: A3Q34_07350.
* Pyruvate <=> Mercaptopyruvate. Mercaptopyruvate + Thioredoxin <=> Hydrogen sulfide + Pyruvate + Thioredoxin disulfide (R03105, EC 2.8.1.2). Catalysed by thiosulfate/3-mercaptopyruvate sulfurtransferase: A3Q34_08435.
* 3-Sulfinylpyruvate <=> 3-Sulfino-L-alanine. 3-Sulfino-L-alanine + 2-Oxoglutarate <=> 3-Sulfinylpyruvate + L-Glutamate (R02619, EC 2.6.1.1). Catalysed by aspartate aminotransferase: A3Q34_09910.
* L-Cysteine + [Enzyme]-cysteine <=> [Enzyme]-S-sulfanylcysteine. [Enzyme]-cysteine + L-Cysteine <=> [Enzyme]-S-sulfanylcysteine + L-Alanine (R07460, EC 2.8.1.7). Catalysed by cysteine desulfurase: A3Q34_15025.
* Mercaptopyruvate <=> L-Cysteine. L-Cysteine + 2-Oxoglutarate <=> Mercaptopyruvate + Glutamate (R00896, EC 2.6.1.1). Catalysed by aspartate aminotransferase: A3Q34_09910.
* Methylglyoxal <=> Hydroxyacetone. Methylglyoxal + NADPH + H+ <=> Hydroxyacetone + NADP+ (R02528, EC 1.1.1.-). Catalysed by NADP-dependent alcohol dehydrogenase: A3Q34_02090.
* Phosphoenolpyruvate <=> Pyruvate. Nucleoside triphosphate + Pyruvate <=> NDP + Phosphoenolpyruvate (R02320, EC 2.7.1.40). Catalysed by pyruvate kinase: A3Q34_01385.
* Oxaloacetate <=> L-Aspartate. L-Aspartate + H2O + Oxygen <=> Oxaloacetate + Ammonia + Hydrogen peroxide (R00357, EC 1.4.3.16). Catalysed by L-aspartate oxidase: A3Q34_07165.
* Oxaloacetate <=> Pyruvate. Oxaloacetate + 2 Sodium cation <=> Pyruvate + CO2 + 2 Sodium cation (R12212, EC 7.2.4.2). Catalysed by oxaloacetate decarboxylase (Na+ extruding) subunit alpha: A3Q34_05990; oxaloacetate decarboxylase (Na+ extruding) subunit gamma: A3Q34_05995; carboxybiotin decarboxylase: A3Q34_05985.
* Glyoxylate <=> Glycolate. Glycolate + NAD+ <=> Glyoxylate + NADH + H+ (R00717, EC 1.1.1.29). Catalysed by glycerate dehydrogenase: A3Q34_07590.
* 2-Oxoglutarate <=> Succinyl-CoA. 2-Oxoglutarate + CoA + NAD+ <=> Succinyl-CoA + CO2 + NADH + H+ (R08549, EC 1.2.1.105). Catalysed by 2-oxoglutarate dehydrogenase E1 component: A3Q34_15655; dihydrolipoyl dehydrogenase: A3Q34_13390; 2-oxoglutarate dehydrogenase E2 component (dihydrolipoamide succinyltransferase): A3Q34_15660.
* D-Glutamate <=> D-Glutamine. D-Glutamine + H2O <=> D-Glutamate + Ammonia (R01579, EC 3.5.1.2). Catalysed by glutaminase: A3Q34_07030.
* 2-Methylpropanoyl-CoA <=> 2-Methylprop-2-enoyl-CoA. 2-Methylpropanoyl-CoA + Acceptor <=> 2-Methylprop-2-enoyl-CoA + Reduced acceptor (R02661, EC 1.3.8.7). Catalysed by acyl-CoA dehydrogenase: A3Q34_19610.
* 2-Methylprop-2-enoyl-CoA <=> (S)-3-Hydroxyisobutyryl-CoA. 2-Methylprop-2-enoyl-CoA + H2O <=> (S)-3-Hydroxyisobutyryl-CoA (R04224, EC 4.2.1.17). Catalysed by 3-hydroxyacyl-CoA dehydrogenase / enoyl-CoA hydratase / 3-hydroxybutyryl-CoA epimerase: fadJ; 3-hydroxyacyl-CoA dehydrogenase / enoyl-CoA hydratase / 3-hydroxybutyryl-CoA epimerase / enoyl-CoA isomerase: fadB.
* (S)-Methylmalonate semialdehyde <=> Methylmalonate. (S)-Methylmalonate semialdehyde + NAD+ + H2O <=> Methylmalonate + NADH + H+ (R03869, EC 1.2.1.3). Catalysed by aldehyde dehydrogenase (NAD+): A3Q34_02425, A3Q34_17635.
* 2-Methylpropanoyl-CoA <=> [Dihydrolipoyllysine-residue (2-methylpropanoyl)transferase] S-(2-methylpropanoyl)dihydrolipoyllysine. 2-Methylpropanoyl-CoA + Enzyme N6-(dihydrolipoyl)lysine <=> CoA + [Dihydrolipoyllysine-residue (2-methylpropanoyl)transferase] S-(2-methylpropanoyl)dihydrolipoyllysine (R02662, EC 2.3.1.168). Catalysed by 2-oxoisovalerate dehydrogenase E2 component (dihydrolipoyl transacylase): A3Q34_16120.
* (9Z,12Z,15Z)-Octadecatrienoic acid <=> Phosphatidylcholine. Phosphatidylcholine + H2O <=> 1-Acyl-sn-glycero-3-phosphocholine + (9Z,12Z,15Z)-Octadecatrienoic acid (R07859, EC 3.1.1.4). Catalysed by phospholipase A1/A2: A3Q34_03400, A3Q34_03800, A3Q34_14225.
* (9Z,12Z,15Z)-Octadecatrienoic acid <=> Phosphatidylcholine. Phosphatidylcholine + H2O <=> 2-Acyl-sn-glycero-3-phosphocholine + (9Z,12Z,15Z)-Octadecatrienoic acid (R07860, EC 3.1.1.32). Catalysed by phospholipase A1/A2: A3Q34_03400, A3Q34_03800, A3Q34_14225.
* Phenylpyruvate <=> 2-Hydroxyphenylacetate. Phenylpyruvate + Oxygen <=> 2-Hydroxyphenylacetate + CO2 (R01372, EC 1.13.11.27). Catalysed by 4-hydroxyphenylpyruvate dioxygenase: A3Q34_15175.
* 2-Phenylacetamide <=> Phenylacetic acid. 2-Phenylacetamide + H2O <=> Phenylacetic acid + Ammonia (R02540, EC 3.5.1.4). Catalysed by amidase: A3Q34_05220.
* L-Phenylalanine <=> 2-Phenylacetamide. L-Phenylalanine + Oxygen <=> 2-Phenylacetamide + CO2 (R00698, EC 1.11.1.21). Catalysed by catalase-peroxidase: A3Q34_03745, A3Q34_16360.
* L-Phenylalanine <=> L-Tyrosine. Tetrahydrobiopterin + L-Phenylalanine + Oxygen <=> Dihydrobiopterin + L-Tyrosine + H2O (R01795, EC 1.14.16.1). Catalysed by phenylalanine-4-hydroxylase: phhA (A3Q34_03565).
* Mandelonitrile <=> Prunasin. Prunasin + H2O <=> Mandelonitrile + D-Glucose (R02558, EC 3.2.1.21). Catalysed by beta-glucosidase: A3Q34_03635, A3Q34_03790.
* Prunasin <=> Amygdalin. Prunasin + D-Glucose <=> Amygdalin + H2O (R02985, EC 3.2.1.21). Catalysed by beta-glucosidase: A3Q34_03635, A3Q34_03790.
* Quercetin <=> Isoquercitrin. Isoquercitrin + H2O <=> Quercetin + beta-D-Glucose (R13065, EC 3.2.1.21). Catalysed by beta-glucosidase: A3Q34_03635, A3Q34_03790.
* 4-Coumaryl alcohol <=> p-Hydroxyphenyl lignin (R04007, EC 1.11.1.21). Catalysed by catalase-peroxidase: A3Q34_03745, A3Q34_16360.
* Coniferyl alcohol <=> Guaiacyl lignin (R02596, EC 1.11.1.21). Catalysed by catalase-peroxidase: A3Q34_03745, A3Q34_16360.
* Sinapyl alcohol <=> Syringyl lignin (R03919, EC 1.11.1.21). Catalysed by catalase-peroxidase: A3Q34_03745, A3Q34_16360.
* Itaconate <=> Itaconyl-CoA. ATP + Itaconate + CoA <=> ADP + Orthophosphate + Itaconyl-CoA (R02404, EC 6.2.1.5). Catalysed by succinyl-CoA synthetase alpha subunit: A3Q34_15670; succinyl-CoA synthetase beta subunit: sucC.
* 2-Aminomuconate <=> gamma-Oxalocrotonate. 2-Aminomuconate + H2O <=> gamma-Oxalocrotonate + Ammonia (R03887, EC 3.5.99.5). Catalysed by 2-aminomuconate deaminase: A3Q34_02640.
* GTP <=> GMP. GTP + H2O <=> GMP + Diphosphate (R00426, EC 3.6.1.9). Catalysed by nucleoside triphosphate diphosphatase: mazG.
* GTP <=> Guanosine 3'-diphosphate 5'-triphosphate. ATP + GTP <=> AMP + Guanosine 3'-diphosphate 5'-triphosphate (R00429, EC 2.7.6.5). Catalysed by GTP pyrophosphokinase: relA (A3Q34_07070); GTP diphosphokinase / guanosine-3',5'-bis(diphosphate) 3'-diphosphatase: A3Q34_10970.
* Guanosine 3'-diphosphate 5'-triphosphate <=> Guanosine 3',5'-bis(diphosphate). Guanosine 3'-diphosphate 5'-triphosphate + H2O <=> Guanosine 3',5'-bis(diphosphate) + Orthophosphate (R03409, EC 3.6.1.11, 3.6.1.40). Catalysed by exopolyphosphatase / guanosine-5'-triphosphate,3'-diphosphate pyrophosphatase: A3Q34_10660.
* Guanosine 3',5'-bis(diphosphate) <=> GDP. Guanosine 3',5'-bis(diphosphate) + H2O <=> GDP + Diphosphate (R00336, EC 3.1.7.2). Catalysed by GTP diphosphokinase / guanosine-3',5'-bis(diphosphate) 3'-diphosphatase: A3Q34_10970.
* GDP <=> GTP. GTP + Pyruvate <=> GDP + Phosphoenolpyruvate (R00430, EC 2.7.1.40). Catalysed by pyruvate kinase: A3Q34_01385.
* GTP <=> 3',5'-Cyclic GMP. GTP <=> 3',5'-Cyclic GMP + Diphosphate (R00434, EC 4.6.1.1). Catalysed by adenylate cyclase: A3Q34_11330, A3Q34_16310.
* Xanthosine 5'-phosphate <=> Xanthosine. Xanthosine 5'-phosphate + H2O <=> Xanthosine + Orthophosphate (R02719, EC 3.1.3.5). Catalysed by 5'-nucleotidase: A3Q34_04980; 5'/3'-nucleotidase: A3Q34_05805.
* Xanthosine <=> Xanthine. Xanthosine + Orthophosphate <=> Xanthine + alpha-D-Ribose 1-phosphate (R02297, EC 2.4.2.1). Catalysed by purine-nucleoside phosphorylase: deoD; purine/pyrimidine-nucleoside phosphorylase: A3Q34_10835.
* dGTP <=> dGMP. dGTP + H2O <=> dGMP + Diphosphate (R01855, EC 3.6.1.-). Catalysed by XTP/dITP diphosphohydrolase: A3Q34_04455.
* dGTP <=> Deoxyguanosine. dGTP + H2O <=> Deoxyguanosine + Triphosphate (R01856, EC 3.1.5.1). Catalysed by dGTPase: A3Q34_16145.
* Deoxyguanosine <=> dGMP. dGMP + H2O <=> Deoxyguanosine + Orthophosphate (R01968, EC 3.1.3.5, 3.1.3.89). Catalysed by 5'-nucleotidase: A3Q34_04980; 5'/3'-nucleotidase: A3Q34_05805; 5'-deoxynucleotidase: A3Q34_02940.
* Deoxyguanosine <=> Guanine. Deoxyguanosine + Orthophosphate <=> Guanine + 2-Deoxy-D-ribose 1-phosphate (R01969, EC 2.4.2.1). Catalysed by purine-nucleoside phosphorylase: deoD.
* Dihydrofolate <=> Folate. Dihydrofolate + NAD+ <=> Folate + NADH + H+ (R02235, EC 1.5.1.3). Catalysed by dihydrofolate reductase: A3Q34_12990.
* Folate <=> Tetrahydrofolate. Tetrahydrofolate + 2 NAD+ <=> Folate + 2 NADH + 2 H+ (R00937, EC 1.5.1.3). Catalysed by dihydrofolate reductase: A3Q34_12990.
* Tetrahydrofolate <=> 10-Formyltetrahydrofolate. 10-Formyltetrahydrofolate + H2O <=> Formate + Tetrahydrofolate (R00944, EC 3.5.1.10). Catalysed by formyltetrahydrofolate deformylase: A3Q34_09695.
* Folinic acid <=> 5,10-Methenyltetrahydrofolate. ATP + Folinic acid + H+ <=> ADP + Orthophosphate + 5,10-Methenyltetrahydrofolate (R02301, EC 6.3.3.2). Catalysed by 5-formyltetrahydrofolate cyclo-ligase: A3Q34_06280.
* Tetrahydrofolate <=> 10-Formyltetrahydrofolate. L-Methionyl-tRNA + 10-Formyltetrahydrofolate <=> Tetrahydrofolate + N-Formylmethionyl-tRNA (R03940, EC 2.1.2.9). Catalysed by methionyl-tRNA formyltransferase: fmt (A3Q34_10310).
* Tetrahydrofolate <=> 5,10-Methenyltetrahydrofolate. 5'-Phosphoribosylglycinamide + 5,10-Methenyltetrahydrofolate + H2O <=> 5'-Phosphoribosyl-N-formylglycinamide + Tetrahydrofolate (R04326, EC 2.1.2.2). Catalysed by phosphoribosylglycinamide formyltransferase 1: purN.
* Folate <=> Tetrahydrofolate. Tetrahydrofolate + 2 NADP+ <=> Folate + 2 NADPH + 2 H+ (R00940, EC 1.5.1.3). Catalysed by dihydrofolate reductase: A3Q34_12990.
* Dihydrofolate <=> Folate. Dihydrofolate + NADP+ <=> Folate + NADPH + H+ (R02236, EC 1.5.1.3). Catalysed by dihydrofolate reductase: A3Q34_12990.
* Thiosulfate <=> Sulfite. Thiosulfate + Cyanide ion <=> Sulfite + Thiocyanate (R01931, EC 2.8.1.1). Catalysed by thiosulfate/3-mercaptopyruvate sulfurtransferase: A3Q34_08435; thiosulfate sulfurtransferase: A3Q34_09900.
* P1,P4-Bis(5'-adenosyl)tetraphosphate <=> ADP. P1,P4-Bis(5'-adenosyl)tetraphosphate + H2O <=> 2 ADP (R00125, EC 3.6.1.41). Catalysed by bis(5'-nucleosyl)-tetraphosphatase (symmetrical): A3Q34_13035.
* AMP <=> Adenine. AMP + H2O <=> Adenine + D-Ribose 5-phosphate (R00182, EC 3.2.2.4). Catalysed by pyrimidine/purine-5'-nucleotide nucleosidase: A3Q34_15925.
* Adenosine <=> Adenine. Adenosine + Orthophosphate <=> Adenine + alpha-D-Ribose 1-phosphate (R01561, EC 2.4.2.1). Catalysed by purine-nucleoside phosphorylase: deoD; purine-nucleoside/S-methyl-5'-thioadenosine phosphorylase / adenosine deaminase: A3Q34_05635; purine/pyrimidine-nucleoside phosphorylase: A3Q34_10835.
* AMP <=> Adenine. AMP + Diphosphate <=> Adenine + 5-Phospho-alpha-D-ribose 1-diphosphate (R00190, EC 2.4.2.7). Catalysed by adenine phosphoribosyltransferase: A3Q34_03435.
* ATP <=> AMP. ATP + H2O <=> AMP + Diphosphate (R00087, EC 3.6.1.9). Catalysed by nucleoside triphosphate diphosphatase: mazG.
* ATP <=> 3',5'-Cyclic AMP. ATP <=> 3',5'-Cyclic AMP + Diphosphate (R00089, EC 4.6.1.1). Catalysed by adenylate cyclase: A3Q34_11330, A3Q34_16310.
* 3',5'-Cyclic AMP <=> AMP. 3',5'-Cyclic AMP + H2O <=> AMP (R00191, EC 3.1.4.53). Catalysed by 3',5'-cyclic-AMP phosphodiesterase: A3Q34_14445.
* dATP <=> dADP. dATP + Pyruvate <=> dADP + Phosphoenolpyruvate (R01138, EC 2.7.1.40). Catalysed by pyruvate kinase: A3Q34_01385.
* dADP <=> dAMP. ATP + dAMP <=> ADP + dADP (R01547, EC 2.7.4.3). Catalysed by adenylate kinase: A3Q34_15760.
* dAMP <=> Deoxyadenosine. dAMP + H2O <=> Deoxyadenosine + Orthophosphate (R02088, EC 3.1.3.5, 3.1.3.89). Catalysed by 5'-nucleotidase: A3Q34_04980; 5'/3'-nucleotidase: A3Q34_05805; 5'-deoxynucleotidase: A3Q34_02940.
* Deoxyadenosine <=> Deoxyinosine. Deoxyadenosine + H2O <=> Deoxyinosine + Ammonia (R02556, EC 3.5.4.4). Catalysed by adenosine deaminase: A3Q34_00455, A3Q34_19280.
* Deoxyadenosine <=> Adenine. Deoxyadenosine + Orthophosphate <=> Adenine + 2-Deoxy-D-ribose 1-phosphate (R02557, EC 2.4.2.1). Catalysed by purine-nucleoside phosphorylase: deoD.
* Sulfite <=> Sulfate. Sulfite + Oxygen + H2O <=> Sulfate + Hydrogen peroxide (R00533, EC 1.8.3.1). Catalysed by sulfite oxidase: A3Q34_14235.
* L-Methionine <=> Methanethiol. L-Methionine + H2O <=> Methanethiol + Ammonia + 2-Oxobutanoate (R00654, EC 4.4.1.11). Catalysed by methionine-gamma-lyase: A3Q34_05585.
* L-Methionine <=> L-Methionine S-oxide. L-Methionine + Thioredoxin disulfide + H2O <=> L-Methionine S-oxide + Thioredoxin (R02025, EC 1.8.4.14). Catalysed by L-methionine (R)-S-oxide reductase: A3Q34_17915.
* Cob(I)yrinate a,c diamide <=> Adenosyl cobyrinate a,c diamide. Cob(I)yrinate a,c diamide + ATP <=> Adenosyl cobyrinate a,c diamide + Triphosphate (R05220, EC 2.5.1.17). Catalysed by cob(I)alamin adenosyltransferase: A3Q34_14775, A3Q34_15060.
* 1-(5'-Phosphoribosyl)-5-amino-4-imidazolecarboxamide <=> 5-Amino-4-imidazolecarboxyamide. 1-(5'-Phosphoribosyl)-5-amino-4-imidazolecarboxamide + Diphosphate <=> 5-Amino-4-imidazolecarboxyamide + 5-Phospho-alpha-D-ribose 1-diphosphate (R04378, EC 2.4.2.7). Catalysed by adenine phosphoribosyltransferase: A3Q34_03435.
* Hypoxanthine <=> Deoxyinosine. Deoxyinosine + Orthophosphate <=> Hypoxanthine + 2-Deoxy-D-ribose 1-phosphate (R02748, EC 2.4.2.1). Catalysed by purine-nucleoside phosphorylase: deoD.
* Dimethylallyl diphosphate <=> tRNA containing 6-isopentenyladenosine. Dimethylallyl diphosphate + tRNA adenine <=> Diphosphate + tRNA containing 6-isopentenyladenosine (R01122, EC 2.5.1.75). Catalysed by tRNA dimethylallyltransferase: A3Q34_09245.
* 3-Methyl-2-oxobutanoic acid <=> L-Valine. L-Valine + Pyruvate <=> 3-Methyl-2-oxobutanoic acid + L-Alanine (R01215, EC 2.6.1.66). Catalysed by alanine-synthesizing transaminase: A3Q34_02935.
* 3-Methyl-2-oxobutanoic acid <=> L-Valine. L-Valine + H2O + NAD+ <=> 3-Methyl-2-oxobutanoic acid + Ammonia + NADH + H+ (R01434, EC 1.4.1.9). Catalysed by leucine dehydrogenase: A3Q34_01325.
* 3-Methyl-2-oxobutanoic acid <=> [Dihydrolipoyllysine-residue (2-methylpropanoyl)transferase] S-(2-methylpropanoyl)dihydrolipoyllysine. 3-Methyl-2-oxobutanoic acid + Enzyme N6-(lipoyl)lysine <=> [Dihydrolipoyllysine-residue (2-methylpropanoyl)transferase] S-(2-methylpropanoyl)dihydrolipoyllysine + CO2 (R01701, EC 1.2.4.4). Catalysed by 2-oxoisovalerate dehydrogenase E1 component subunit alpha: A3Q34_16110; 2-oxoisovalerate dehydrogenase E1 component subunit beta: A3Q34_16115; 2-oxoisovalerate dehydrogenase E1 component: A3Q34_12170.
* 2-Oxobutanoate <=> 2-(alpha-Hydroxypropyl)thiamine diphosphate. 2-Oxobutanoate + Thiamin diphosphate <=> 2-(alpha-Hydroxypropyl)thiamine diphosphate + CO2 (R10996, EC 1.2.4.4). Catalysed by 2-oxoisovalerate dehydrogenase E1 component subunit alpha: A3Q34_16110; 2-oxoisovalerate dehydrogenase E1 component subunit beta: A3Q34_16115; 2-oxoisovalerate dehydrogenase E1 component: A3Q34_12170.
* 2-(alpha-Hydroxypropyl)thiamine diphosphate <=> Enzyme N6-(S-propyldihydrolipoyl)lysine. 2-(alpha-Hydroxypropyl)thiamine diphosphate + Enzyme N6-(lipoyl)lysine <=> Enzyme N6-(S-propyldihydrolipoyl)lysine + Thiamin diphosphate (R10997, EC 1.2.4.4). Catalysed by 2-oxoisovalerate dehydrogenase E1 component subunit alpha: A3Q34_16110; 2-oxoisovalerate dehydrogenase E1 component subunit beta: A3Q34_16115; 2-oxoisovalerate dehydrogenase E1 component: A3Q34_12170.
* (S)-3-Methyl-2-oxopentanoic acid <=> L-Isoleucine. L-Isoleucine + NAD+ + H2O <=> (S)-3-Methyl-2-oxopentanoic acid + Ammonia + NADH + H+ (R02196, EC 1.4.1.9). Catalysed by leucine dehydrogenase: A3Q34_01325.
* (S)-3-Methyl-2-oxopentanoic acid <=> [Dihydrolipoyllysine-residue (2-methylpropanoyl)transferase] S-(2-methylbutanoyl)dihydrolipoyllysine. (S)-3-Methyl-2-oxopentanoic acid + Enzyme N6-(lipoyl)lysine <=> [Dihydrolipoyllysine-residue (2-methylpropanoyl)transferase] S-(2-methylbutanoyl)dihydrolipoyllysine + CO2 (R04225, EC 1.2.4.4). Catalysed by 2-oxoisovalerate dehydrogenase E1 component subunit alpha: A3Q34_16110; 2-oxoisovalerate dehydrogenase E1 component subunit beta: A3Q34_16115; 2-oxoisovalerate dehydrogenase E1 component: A3Q34_12170.

This pathway is Metabolic pathways - Colwellia sp. PAMC 20917.
KEGG pathway coz01100
